Choline-phosphate cytidylyltransferase A (gene PCYT1A, UniProt P49585, HMDBP00755, locus 3q29); also called CCT A, CCT-alpha, CT A, CTP:phosphocholine cytidylyltransferase A, Phosphorylcholine transferase A (part 10 of 15)

Organism: Homo sapiens

Associated metabolites:
PC(22:6(4Z,7Z,11E,13Z,15E,19Z)-2OH(10S,17)/18:0); PC(22:6(4Z,7Z,11E,13Z,15E,19Z)-2OH(10S,17)/18:1(11Z)); PC(22:6(4Z,7Z,11E,13Z,15E,19Z)-2OH(10S,17)/18:1(9Z)); PC(22:6(4Z,7Z,11E,13Z,15E,19Z)-2OH(10S,17)/18:2(9Z,12Z)); PC(22:6(4Z,7Z,11E,13Z,15E,19Z)-2OH(10S,17)/18:3(6Z,9Z,12Z)); PC(22:6(4Z,7Z,11E,13Z,15E,19Z)-2OH(10S,17)/18:3(9Z,12Z,15Z)); PC(22:6(4Z,7Z,11E,13Z,15E,19Z)-2OH(10S,17)/18:4(6Z,9Z,12Z,15Z)); PC(22:6(4Z,7Z,11E,13Z,15E,19Z)-2OH(10S,17)/20:0); PC(22:6(4Z,7Z,11E,13Z,15E,19Z)-2OH(10S,17)/20:1(11Z)); PC(22:6(4Z,7Z,11E,13Z,15E,19Z)-2OH(10S,17)/20:2(11Z,14Z)); PC(22:6(4Z,7Z,11E,13Z,15E,19Z)-2OH(10S,17)/20:3(5Z,8Z,11Z)); PC(22:6(4Z,7Z,11E,13Z,15E,19Z)-2OH(10S,17)/20:3(8Z,11Z,14Z)); PC(22:6(4Z,7Z,11E,13Z,15E,19Z)-2OH(10S,17)/20:4(5Z,8Z,11Z,14Z)); PC(22:6(4Z,7Z,11E,13Z,15E,19Z)-2OH(10S,17)/20:4(8Z,11Z,14Z,17Z)); PC(22:6(4Z,7Z,11E,13Z,15E,19Z)-2OH(10S,17)/20:5(5Z,8Z,11Z,14Z,17Z)); PC(22:6(4Z,7Z,11E,13Z,15E,19Z)-2OH(10S,17)/22:0); PC(22:6(4Z,7Z,11E,13Z,15E,19Z)-2OH(10S,17)/22:1(13Z)); PC(22:6(4Z,7Z,11E,13Z,15E,19Z)-2OH(10S,17)/22:2(13Z,16Z)); PC(22:6(4Z,7Z,11E,13Z,15E,19Z)-2OH(10S,17)/22:3(10Z,13Z,16Z)); PC(22:6(4Z,7Z,11E,13Z,15E,19Z)-2OH(10S,17)/22:4(7Z,10Z,13Z,16Z)); PC(22:6(4Z,7Z,11E,13Z,15E,19Z)-2OH(10S,17)/22:5(4Z,7Z,10Z,13Z,16Z)); PC(22:6(4Z,7Z,11E,13Z,15E,19Z)-2OH(10S,17)/22:5(7Z,10Z,13Z,16Z,19Z)); PC(22:6(4Z,7Z,11E,13Z,15E,19Z)-2OH(10S,17)/22:6(4Z,7Z,10Z,13Z,16Z,19Z)); PC(22:6(4Z,7Z,11E,13Z,15E,19Z)-2OH(10S,17)/24:0); PC(22:6(4Z,7Z,11E,13Z,15E,19Z)-2OH(10S,17)/24:1(15Z)); PC(22:6(4Z,7Z,11E,13Z,15E,19Z)-2OH(10S,17)/2:0); PC(22:6(4Z,7Z,11E,13Z,15E,19Z)-2OH(10S,17)/DiMe(11,3)); PC(22:6(4Z,7Z,11E,13Z,15E,19Z)-2OH(10S,17)/DiMe(11,5)); PC(22:6(4Z,7Z,11E,13Z,15E,19Z)-2OH(10S,17)/DiMe(13,5)); PC(22:6(4Z,7Z,11E,13Z,15E,19Z)-2OH(10S,17)/DiMe(9,3)); PC(22:6(4Z,7Z,11E,13Z,15E,19Z)-2OH(10S,17)/DiMe(9,5)); PC(22:6(4Z,7Z,11E,13Z,15E,19Z)-2OH(10S,17)/P-16:0); PC(22:6(4Z,7Z,11E,13Z,15E,19Z)-2OH(10S,17)/P-18:0); PC(22:6(4Z,7Z,11E,13Z,15E,19Z)-2OH(10S,17)/P-18:1(11Z)); PC(22:6(4Z,7Z,11E,13Z,15E,19Z)-2OH(10S,17)/P-18:1(9Z)); PC(22:6(4Z,8Z,10Z,13Z,16Z,19Z)-OH(7)/14:0); PC(22:6(4Z,8Z,10Z,13Z,16Z,19Z)-OH(7)/14:1(9Z)); PC(22:6(4Z,8Z,10Z,13Z,16Z,19Z)-OH(7)/15:0); PC(22:6(4Z,8Z,10Z,13Z,16Z,19Z)-OH(7)/16:0); PC(22:6(4Z,8Z,10Z,13Z,16Z,19Z)-OH(7)/16:1(9Z)); PC(22:6(4Z,8Z,10Z,13Z,16Z,19Z)-OH(7)/17:0); PC(22:6(4Z,8Z,10Z,13Z,16Z,19Z)-OH(7)/18:0); PC(22:6(4Z,8Z,10Z,13Z,16Z,19Z)-OH(7)/18:1(11Z)); PC(22:6(4Z,8Z,10Z,13Z,16Z,19Z)-OH(7)/18:1(9Z)); PC(22:6(4Z,8Z,10Z,13Z,16Z,19Z)-OH(7)/18:2(9Z,12Z)); PC(22:6(4Z,8Z,10Z,13Z,16Z,19Z)-OH(7)/18:3(6Z,9Z,12Z)); PC(22:6(4Z,8Z,10Z,13Z,16Z,19Z)-OH(7)/18:3(9Z,12Z,15Z)); PC(22:6(4Z,8Z,10Z,13Z,16Z,19Z)-OH(7)/18:4(6Z,9Z,12Z,15Z)); PC(22:6(4Z,8Z,10Z,13Z,16Z,19Z)-OH(7)/20:0); PC(22:6(4Z,8Z,10Z,13Z,16Z,19Z)-OH(7)/20:1(11Z)); PC(22:6(4Z,8Z,10Z,13Z,16Z,19Z)-OH(7)/20:2(11Z,14Z)); PC(22:6(4Z,8Z,10Z,13Z,16Z,19Z)-OH(7)/20:3(5Z,8Z,11Z)); PC(22:6(4Z,8Z,10Z,13Z,16Z,19Z)-OH(7)/20:3(8Z,11Z,14Z)); PC(22:6(4Z,8Z,10Z,13Z,16Z,19Z)-OH(7)/20:4(5Z,8Z,11Z,14Z)); PC(22:6(4Z,8Z,10Z,13Z,16Z,19Z)-OH(7)/20:4(8Z,11Z,14Z,17Z)); PC(22:6(4Z,8Z,10Z,13Z,16Z,19Z)-OH(7)/20:5(5Z,8Z,11Z,14Z,17Z)); PC(22:6(4Z,8Z,10Z,13Z,16Z,19Z)-OH(7)/22:0); PC(22:6(4Z,8Z,10Z,13Z,16Z,19Z)-OH(7)/22:1(13Z)); PC(22:6(4Z,8Z,10Z,13Z,16Z,19Z)-OH(7)/22:2(13Z,16Z)); PC(22:6(4Z,8Z,10Z,13Z,16Z,19Z)-OH(7)/22:3(10Z,13Z,16Z)); PC(22:6(4Z,8Z,10Z,13Z,16Z,19Z)-OH(7)/22:4(7Z,10Z,13Z,16Z)); PC(22:6(4Z,8Z,10Z,13Z,16Z,19Z)-OH(7)/22:5(4Z,7Z,10Z,13Z,16Z)); PC(22:6(4Z,8Z,10Z,13Z,16Z,19Z)-OH(7)/22:5(7Z,10Z,13Z,16Z,19Z)); PC(22:6(4Z,8Z,10Z,13Z,16Z,19Z)-OH(7)/22:6(4Z,7Z,10Z,13Z,16Z,19Z)); PC(22:6(4Z,8Z,10Z,13Z,16Z,19Z)-OH(7)/24:0); PC(22:6(4Z,8Z,10Z,13Z,16Z,19Z)-OH(7)/24:1(15Z)); PC(22:6(4Z,8Z,10Z,13Z,16Z,19Z)-OH(7)/2:0); PC(22:6(4Z,8Z,10Z,13Z,16Z,19Z)-OH(7)/DiMe(11,3)); PC(22:6(4Z,8Z,10Z,13Z,16Z,19Z)-OH(7)/DiMe(11,5)); PC(22:6(4Z,8Z,10Z,13Z,16Z,19Z)-OH(7)/DiMe(13,5)); PC(22:6(4Z,8Z,10Z,13Z,16Z,19Z)-OH(7)/DiMe(9,3)); PC(22:6(4Z,8Z,10Z,13Z,16Z,19Z)-OH(7)/DiMe(9,5)); PC(22:6(4Z,8Z,10Z,13Z,16Z,19Z)-OH(7)/P-16:0); PC(22:6(4Z,8Z,10Z,13Z,16Z,19Z)-OH(7)/P-18:0); PC(22:6(4Z,8Z,10Z,13Z,16Z,19Z)-OH(7)/P-18:1(11Z)); PC(22:6(4Z,8Z,10Z,13Z,16Z,19Z)-OH(7)/P-18:1(9Z)); PC(22:6(5Z,7Z,10Z,13Z,16Z,19Z)-OH(4)/14:0); PC(22:6(5Z,7Z,10Z,13Z,16Z,19Z)-OH(4)/14:1(9Z)); PC(22:6(5Z,7Z,10Z,13Z,16Z,19Z)-OH(4)/15:0); PC(22:6(5Z,7Z,10Z,13Z,16Z,19Z)-OH(4)/16:0); PC(22:6(5Z,7Z,10Z,13Z,16Z,19Z)-OH(4)/16:1(9Z)); PC(22:6(5Z,7Z,10Z,13Z,16Z,19Z)-OH(4)/17:0); PC(22:6(5Z,7Z,10Z,13Z,16Z,19Z)-OH(4)/18:0); PC(22:6(5Z,7Z,10Z,13Z,16Z,19Z)-OH(4)/18:1(11Z)); PC(22:6(5Z,7Z,10Z,13Z,16Z,19Z)-OH(4)/18:1(9Z)); PC(22:6(5Z,7Z,10Z,13Z,16Z,19Z)-OH(4)/18:2(9Z,12Z)); PC(22:6(5Z,7Z,10Z,13Z,16Z,19Z)-OH(4)/18:3(6Z,9Z,12Z)); PC(22:6(5Z,7Z,10Z,13Z,16Z,19Z)-OH(4)/18:3(9Z,12Z,15Z)); PC(22:6(5Z,7Z,10Z,13Z,16Z,19Z)-OH(4)/18:4(6Z,9Z,12Z,15Z)); PC(22:6(5Z,7Z,10Z,13Z,16Z,19Z)-OH(4)/20:0); PC(22:6(5Z,7Z,10Z,13Z,16Z,19Z)-OH(4)/20:1(11Z)); PC(22:6(5Z,7Z,10Z,13Z,16Z,19Z)-OH(4)/20:2(11Z,14Z)); PC(22:6(5Z,7Z,10Z,13Z,16Z,19Z)-OH(4)/20:3(5Z,8Z,11Z)); PC(22:6(5Z,7Z,10Z,13Z,16Z,19Z)-OH(4)/20:3(8Z,11Z,14Z)); PC(22:6(5Z,7Z,10Z,13Z,16Z,19Z)-OH(4)/20:4(5Z,8Z,11Z,14Z)); PC(22:6(5Z,7Z,10Z,13Z,16Z,19Z)-OH(4)/20:4(8Z,11Z,14Z,17Z)); PC(22:6(5Z,7Z,10Z,13Z,16Z,19Z)-OH(4)/20:5(5Z,8Z,11Z,14Z,17Z)); PC(22:6(5Z,7Z,10Z,13Z,16Z,19Z)-OH(4)/22:0); PC(22:6(5Z,7Z,10Z,13Z,16Z,19Z)-OH(4)/22:1(13Z)); PC(22:6(5Z,7Z,10Z,13Z,16Z,19Z)-OH(4)/22:2(13Z,16Z)); PC(22:6(5Z,7Z,10Z,13Z,16Z,19Z)-OH(4)/22:3(10Z,13Z,16Z)); PC(22:6(5Z,7Z,10Z,13Z,16Z,19Z)-OH(4)/22:4(7Z,10Z,13Z,16Z)); PC(22:6(5Z,7Z,10Z,13Z,16Z,19Z)-OH(4)/22:5(4Z,7Z,10Z,13Z,16Z)); PC(22:6(5Z,7Z,10Z,13Z,16Z,19Z)-OH(4)/22:5(7Z,10Z,13Z,16Z,19Z)); PC(22:6(5Z,7Z,10Z,13Z,16Z,19Z)-OH(4)/22:6(4Z,7Z,10Z,13Z,16Z,19Z)); PC(22:6(5Z,7Z,10Z,13Z,16Z,19Z)-OH(4)/24:0); PC(22:6(5Z,7Z,10Z,13Z,16Z,19Z)-OH(4)/24:1(15Z)); PC(22:6(5Z,7Z,10Z,13Z,16Z,19Z)-OH(4)/2:0); PC(22:6(5Z,7Z,10Z,13Z,16Z,19Z)-OH(4)/DiMe(11,3)); PC(22:6(5Z,7Z,10Z,13Z,16Z,19Z)-OH(4)/DiMe(11,5)); PC(22:6(5Z,7Z,10Z,13Z,16Z,19Z)-OH(4)/DiMe(13,5)); PC(22:6(5Z,7Z,10Z,13Z,16Z,19Z)-OH(4)/DiMe(9,3)); PC(22:6(5Z,7Z,10Z,13Z,16Z,19Z)-OH(4)/DiMe(9,5)); PC(22:6(5Z,7Z,10Z,13Z,16Z,19Z)-OH(4)/P-16:0); PC(22:6(5Z,7Z,10Z,13Z,16Z,19Z)-OH(4)/P-18:0); PC(22:6(5Z,7Z,10Z,13Z,16Z,19Z)-OH(4)/P-18:1(11Z)); PC(22:6(5Z,7Z,10Z,13Z,16Z,19Z)-OH(4)/P-18:1(9Z)); PC(22:6(5Z,8E,10Z,13Z,15E,19Z)-2OH(7S, 17S)/14:0); PC(22:6(5Z,8E,10Z,13Z,15E,19Z)-2OH(7S, 17S)/14:1(9Z)); PC(22:6(5Z,8E,10Z,13Z,15E,19Z)-2OH(7S, 17S)/15:0); PC(22:6(5Z,8E,10Z,13Z,15E,19Z)-2OH(7S, 17S)/16:0); PC(22:6(5Z,8E,10Z,13Z,15E,19Z)-2OH(7S, 17S)/16:1(9Z)); PC(22:6(5Z,8E,10Z,13Z,15E,19Z)-2OH(7S, 17S)/17:0); PC(22:6(5Z,8E,10Z,13Z,15E,19Z)-2OH(7S, 17S)/18:0); PC(22:6(5Z,8E,10Z,13Z,15E,19Z)-2OH(7S, 17S)/18:1(11Z)); PC(22:6(5Z,8E,10Z,13Z,15E,19Z)-2OH(7S, 17S)/18:1(9Z)); PC(22:6(5Z,8E,10Z,13Z,15E,19Z)-2OH(7S, 17S)/18:2(9Z,12Z)); PC(22:6(5Z,8E,10Z,13Z,15E,19Z)-2OH(7S, 17S)/18:3(6Z,9Z,12Z)); PC(22:6(5Z,8E,10Z,13Z,15E,19Z)-2OH(7S, 17S)/18:3(9Z,12Z,15Z)); PC(22:6(5Z,8E,10Z,13Z,15E,19Z)-2OH(7S, 17S)/18:4(6Z,9Z,12Z,15Z)); PC(22:6(5Z,8E,10Z,13Z,15E,19Z)-2OH(7S, 17S)/20:0); PC(22:6(5Z,8E,10Z,13Z,15E,19Z)-2OH(7S, 17S)/20:1(11Z)); PC(22:6(5Z,8E,10Z,13Z,15E,19Z)-2OH(7S, 17S)/20:2(11Z,14Z)); PC(22:6(5Z,8E,10Z,13Z,15E,19Z)-2OH(7S, 17S)/20:3(5Z,8Z,11Z)); PC(22:6(5Z,8E,10Z,13Z,15E,19Z)-2OH(7S, 17S)/20:3(8Z,11Z,14Z)); PC(22:6(5Z,8E,10Z,13Z,15E,19Z)-2OH(7S, 17S)/20:4(5Z,8Z,11Z,14Z)); PC(22:6(5Z,8E,10Z,13Z,15E,19Z)-2OH(7S, 17S)/20:4(8Z,11Z,14Z,17Z)); PC(22:6(5Z,8E,10Z,13Z,15E,19Z)-2OH(7S, 17S)/20:5(5Z,8Z,11Z,14Z,17Z)); PC(22:6(5Z,8E,10Z,13Z,15E,19Z)-2OH(7S, 17S)/22:0); PC(22:6(5Z,8E,10Z,13Z,15E,19Z)-2OH(7S, 17S)/22:1(13Z)); PC(22:6(5Z,8E,10Z,13Z,15E,19Z)-2OH(7S, 17S)/22:2(13Z,16Z)); PC(22:6(5Z,8E,10Z,13Z,15E,19Z)-2OH(7S, 17S)/22:3(10Z,13Z,16Z)); PC(22:6(5Z,8E,10Z,13Z,15E,19Z)-2OH(7S, 17S)/22:4(7Z,10Z,13Z,16Z)); PC(22:6(5Z,8E,10Z,13Z,15E,19Z)-2OH(7S, 17S)/22:5(4Z,7Z,10Z,13Z,16Z)); PC(22:6(5Z,8E,10Z,13Z,15E,19Z)-2OH(7S, 17S)/22:5(7Z,10Z,13Z,16Z,19Z)); PC(22:6(5Z,8E,10Z,13Z,15E,19Z)-2OH(7S, 17S)/22:6(4Z,7Z,10Z,13Z,16Z,19Z)); PC(22:6(5Z,8E,10Z,13Z,15E,19Z)-2OH(7S, 17S)/24:0); PC(22:6(5Z,8E,10Z,13Z,15E,19Z)-2OH(7S, 17S)/24:1(15Z)); PC(22:6(5Z,8E,10Z,13Z,15E,19Z)-2OH(7S, 17S)/2:0); PC(22:6(5Z,8E,10Z,13Z,15E,19Z)-2OH(7S, 17S)/DiMe(11,3)); PC(22:6(5Z,8E,10Z,13Z,15E,19Z)-2OH(7S, 17S)/DiMe(11,5)); PC(22:6(5Z,8E,10Z,13Z,15E,19Z)-2OH(7S, 17S)/DiMe(13,5)); PC(22:6(5Z,8E,10Z,13Z,15E,19Z)-2OH(7S, 17S)/DiMe(9,3)); PC(22:6(5Z,8E,10Z,13Z,15E,19Z)-2OH(7S, 17S)/DiMe(9,5)); PC(22:6(5Z,8E,10Z,13Z,15E,19Z)-2OH(7S, 17S)/P-16:0); PC(22:6(5Z,8E,10Z,13Z,15E,19Z)-2OH(7S, 17S)/P-18:0); PC(22:6(5Z,8E,10Z,13Z,15E,19Z)-2OH(7S, 17S)/P-18:1(11Z)); PC(22:6(5Z,8E,10Z,13Z,15E,19Z)-2OH(7S, 17S)/P-18:1(9Z)); PC(24:0/18:1(12Z)-2OH(9,10)); PC(24:0/18:1(12Z)-O(9S,10R)); PC(24:0/18:1(9Z)-O(12,13)); PC(24:0/18:2(10E,12Z)+=O(9)); PC(24:0/18:2(9Z,11E)+=O(13)); PC(24:0/18:3(10,12,15)-OH(9)); PC(24:0/18:3(9,11,15)-OH(13)); PC(24:0/20:3(5Z,11Z,14Z)-O(8,9)); PC(24:0/20:3(5Z,8Z,11Z)-O(14R,15S)); PC(24:0/20:3(5Z,8Z,14Z)-O(11S,12R)); PC(24:0/20:3(6,8,11)-OH(5)); PC(24:0/20:3(8Z,11Z,14Z)-2OH(5,6)); PC(24:0/20:3(8Z,11Z,14Z)-O(5,6)); PC(24:0/20:4(5E,8Z,12Z,14Z)-OH(11R)); PC(24:0/20:4(5Z,7E,11Z,14Z)-OH(9)); PC(24:0/20:4(5Z,8Z,10E,14Z)-OH(12S)); PC(24:0/20:4(5Z,8Z,11Z,13E)+=O(15)); PC(24:0/20:4(5Z,8Z,11Z,13E)-OH(15S)); PC(24:0/20:4(5Z,8Z,11Z,14Z)-OH(16R)); PC(24:0/20:4(5Z,8Z,11Z,14Z)-OH(17)); PC(24:0/20:4(5Z,8Z,11Z,14Z)-OH(18R)); PC(24:0/20:4(5Z,8Z,11Z,14Z)-OH(19S)); PC(24:0/20:4(5Z,8Z,11Z,14Z)-OH(20)); PC(24:0/20:4(6E,8Z,11Z,13E)-2OH(5S,15S)); PC(24:0/20:4(6E,8Z,11Z,14Z)+=O(5)); PC(24:0/20:4(6E,8Z,11Z,14Z)-OH(5S)); PC(24:0/20:4(6Z,8E,10E,14Z)-2OH(5S,12R)); PC(24:0/20:4(7E,9E,11Z,13E)-3OH(5S,6R,15S)); PC(24:0/20:4(8Z,11Z,14Z,17Z)-2OH(5S,6R)); PC(24:0/20:5(5Z,8Z,10E,14Z,17Z)-OH(12)); PC(24:0/20:5(5Z,8Z,11Z,14Z,16E)-OH(18)); PC(24:0/20:5(5Z,8Z,11Z,14Z,16E)-OH(18R)); PC(24:0/20:5(6E,8Z,11Z,14Z,17Z)-OH(5)); PC(24:0/20:5(7Z,9Z,11E,13E,17Z)-3OH(5,6,15)); PC(24:0/22:5(4Z,7Z,10Z,13Z,19Z)-O(16,17)); PC(24:0/22:6(4Z,7Z,10Z,12E,16Z,19Z)-OH(14)); PC(24:0/22:6(4Z,7Z,10Z,13E,15E,19Z)-OH(17)); PC(24:0/22:6(4Z,7Z,11E,13Z,15E,19Z)-2OH(10S,17)); PC(24:0/22:6(4Z,8Z,10Z,13Z,16Z,19Z)-OH(7)); PC(24:0/22:6(5Z,7Z,10Z,13Z,16Z,19Z)-OH(4)); PC(24:0/22:6(5Z,8E,10Z,13Z,15E,19Z)-2OH(7S, 17S)); PC(24:0/5-iso PGF2VI); PC(24:0/6 keto-PGF1alpha); PC(24:0/LTE4); PC(24:0/PGD1); PC(24:0/PGD2); PC(24:0/PGE1); PC(24:0/PGE2); PC(24:0/PGF1alpha); PC(24:0/PGF2alpha); PC(24:0/PGJ2); PC(24:0/TXB2); PC(24:1(15Z)/18:1(12Z)-2OH(9,10)); PC(24:1(15Z)/18:1(12Z)-O(9S,10R)); PC(24:1(15Z)/18:1(9Z)-O(12,13)); PC(24:1(15Z)/18:2(10E,12Z)+=O(9)); PC(24:1(15Z)/18:2(9Z,11E)+=O(13)); PC(24:1(15Z)/18:3(10,12,15)-OH(9)); PC(24:1(15Z)/18:3(9,11,15)-OH(13)); PC(24:1(15Z)/20:3(5Z,11Z,14Z)-O(8,9)); PC(24:1(15Z)/20:3(5Z,8Z,11Z)-O(14R,15S)); PC(24:1(15Z)/20:3(5Z,8Z,14Z)-O(11S,12R)); PC(24:1(15Z)/20:3(6,8,11)-OH(5)); PC(24:1(15Z)/20:3(8Z,11Z,14Z)-2OH(5,6)); PC(24:1(15Z)/20:3(8Z,11Z,14Z)-O(5,6)); PC(24:1(15Z)/20:4(5E,8Z,12Z,14Z)-OH(11R)); PC(24:1(15Z)/20:4(5Z,7E,11Z,14Z)-OH(9)); PC(24:1(15Z)/20:4(5Z,8Z,10E,14Z)-OH(12S)); PC(24:1(15Z)/20:4(5Z,8Z,11Z,13E)+=O(15)); PC(24:1(15Z)/20:4(5Z,8Z,11Z,13E)-OH(15S)); PC(24:1(15Z)/20:4(5Z,8Z,11Z,14Z)-OH(16R)); PC(24:1(15Z)/20:4(5Z,8Z,11Z,14Z)-OH(17)); PC(24:1(15Z)/20:4(5Z,8Z,11Z,14Z)-OH(18R)); PC(24:1(15Z)/20:4(5Z,8Z,11Z,14Z)-OH(19S)); PC(24:1(15Z)/20:4(5Z,8Z,11Z,14Z)-OH(20)); PC(24:1(15Z)/20:4(6E,8Z,11Z,13E)-2OH(5S,15S)); PC(24:1(15Z)/20:4(6E,8Z,11Z,14Z)+=O(5)); PC(24:1(15Z)/20:4(6E,8Z,11Z,14Z)-OH(5S)); PC(24:1(15Z)/20:4(6Z,8E,10E,14Z)-2OH(5S,12R)); PC(24:1(15Z)/20:4(7E,9E,11Z,13E)-3OH(5S,6R,15S)); PC(24:1(15Z)/20:4(8Z,11Z,14Z,17Z)-2OH(5S,6R)); PC(24:1(15Z)/20:5(5Z,8Z,10E,14Z,17Z)-OH(12)); PC(24:1(15Z)/20:5(5Z,8Z,11Z,14Z,16E)-OH(18)); PC(24:1(15Z)/20:5(5Z,8Z,11Z,14Z,16E)-OH(18R)); PC(24:1(15Z)/20:5(6E,8Z,11Z,14Z,17Z)-OH(5)); PC(24:1(15Z)/20:5(7Z,9Z,11E,13E,17Z)-3OH(5,6,15)); PC(24:1(15Z)/22:5(4Z,7Z,10Z,13Z,19Z)-O(16,17)); PC(24:1(15Z)/22:6(4Z,7Z,10Z,12E,16Z,19Z)-OH(14)); PC(24:1(15Z)/22:6(4Z,7Z,10Z,13E,15E,19Z)-OH(17)); PC(24:1(15Z)/22:6(4Z,7Z,11E,13Z,15E,19Z)-2OH(10S,17)); PC(24:1(15Z)/22:6(4Z,8Z,10Z,13Z,16Z,19Z)-OH(7)); PC(24:1(15Z)/22:6(5Z,7Z,10Z,13Z,16Z,19Z)-OH(4)); PC(24:1(15Z)/22:6(5Z,8E,10Z,13Z,15E,19Z)-2OH(7S, 17S)); PC(24:1(15Z)/5-iso PGF2VI); PC(24:1(15Z)/6 keto-PGF1alpha); PC(24:1(15Z)/LTE4); PC(24:1(15Z)/PGD1); PC(24:1(15Z)/PGD2); PC(24:1(15Z)/PGE1); PC(24:1(15Z)/PGE2); PC(24:1(15Z)/PGF1alpha); PC(24:1(15Z)/PGF2alpha); PC(24:1(15Z)/PGJ2); PC(24:1(15Z)/TXB2); PC(2:0/18:1(12Z)-2OH(9,10)); PC(2:0/18:1(12Z)-O(9S,10R)); PC(2:0/18:1(9Z)-O(12,13)); PC(2:0/18:2(10E,12Z)+=O(9)); PC(2:0/18:2(9Z,11E)+=O(13)); PC(2:0/18:3(10,12,15)-OH(9)); PC(2:0/18:3(9,11,15)-OH(13)); PC(2:0/20:3(5Z,11Z,14Z)-O(8,9)); PC(2:0/20:3(5Z,8Z,11Z)-O(14R,15S)); PC(2:0/20:3(5Z,8Z,14Z)-O(11S,12R)); PC(2:0/20:3(6,8,11)-OH(5)); PC(2:0/20:3(8Z,11Z,14Z)-2OH(5,6)); PC(2:0/20:3(8Z,11Z,14Z)-O(5,6)); PC(2:0/20:4(5E,8Z,12Z,14Z)-OH(11R)); PC(2:0/20:4(5Z,7E,11Z,14Z)-OH(9)); PC(2:0/20:4(5Z,8Z,10E,14Z)-OH(12S)); PC(2:0/20:4(5Z,8Z,11Z,13E)+=O(15)); PC(2:0/20:4(5Z,8Z,11Z,13E)-OH(15S)); PC(2:0/20:4(5Z,8Z,11Z,14Z)-OH(16R)); PC(2:0/20:4(5Z,8Z,11Z,14Z)-OH(17)); PC(2:0/20:4(5Z,8Z,11Z,14Z)-OH(18R)); PC(2:0/20:4(5Z,8Z,11Z,14Z)-OH(19S)); PC(2:0/20:4(5Z,8Z,11Z,14Z)-OH(20)); PC(2:0/20:4(6E,8Z,11Z,13E)-2OH(5S,15S)); PC(2:0/20:4(6E,8Z,11Z,14Z)+=O(5)); PC(2:0/20:4(6E,8Z,11Z,14Z)-OH(5S)); PC(2:0/20:4(6Z,8E,10E,14Z)-2OH(5S,12R)); PC(2:0/20:4(7E,9E,11Z,13E)-3OH(5S,6R,15S)); PC(2:0/20:4(8Z,11Z,14Z,17Z)-2OH(5S,6R)); PC(2:0/20:5(5Z,8Z,10E,14Z,17Z)-OH(12)); PC(2:0/20:5(5Z,8Z,11Z,14Z,16E)-OH(18)); PC(2:0/20:5(5Z,8Z,11Z,14Z,16E)-OH(18R)); PC(2:0/20:5(6E,8Z,11Z,14Z,17Z)-OH(5)); PC(2:0/20:5(7Z,9Z,11E,13E,17Z)-3OH(5,6,15)); PC(2:0/22:5(4Z,7Z,10Z,13Z,19Z)-O(16,17)); PC(2:0/22:6(4Z,7Z,10Z,12E,16Z,19Z)-OH(14)); PC(2:0/22:6(4Z,7Z,10Z,13E,15E,19Z)-OH(17)); PC(2:0/22:6(4Z,7Z,11E,13Z,15E,19Z)-2OH(10S,17)); PC(2:0/22:6(4Z,8Z,10Z,13Z,16Z,19Z)-OH(7)); PC(2:0/22:6(5Z,7Z,10Z,13Z,16Z,19Z)-OH(4)); PC(2:0/22:6(5Z,8E,10Z,13Z,15E,19Z)-2OH(7S, 17S)); PC(2:0/5-iso PGF2VI); PC(2:0/6 keto-PGF1alpha); PC(2:0/LTE4); PC(2:0/PGD1); PC(2:0/PGD2); PC(2:0/PGE1); PC(2:0/PGE2); PC(2:0/PGF1alpha); PC(2:0/PGF2alpha); PC(2:0/PGJ2); PC(2:0/TXB2); PC(5-iso PGF2VI/14:0); PC(5-iso PGF2VI/14:1(9Z)); PC(5-iso PGF2VI/15:0); PC(5-iso PGF2VI/16:0); PC(5-iso PGF2VI/16:1(9Z)); PC(5-iso PGF2VI/17:0); PC(5-iso PGF2VI/18:0); PC(5-iso PGF2VI/18:1(11Z)); PC(5-iso PGF2VI/18:1(9Z)); PC(5-iso PGF2VI/18:2(9Z,12Z)); PC(5-iso PGF2VI/18:3(6Z,9Z,12Z)); PC(5-iso PGF2VI/18:3(9Z,12Z,15Z)); PC(5-iso PGF2VI/18:4(6Z,9Z,12Z,15Z)); PC(5-iso PGF2VI/20:0); PC(5-iso PGF2VI/20:1(11Z)); PC(5-iso PGF2VI/20:2(11Z,14Z)); PC(5-iso PGF2VI/20:3(5Z,8Z,11Z)); PC(5-iso PGF2VI/20:3(8Z,11Z,14Z)); PC(5-iso PGF2VI/20:4(5Z,8Z,11Z,14Z)); PC(5-iso PGF2VI/20:4(8Z,11Z,14Z,17Z)); PC(5-iso PGF2VI/20:5(5Z,8Z,11Z,14Z,17Z)); PC(5-iso PGF2VI/22:0); PC(5-iso PGF2VI/22:1(13Z)); PC(5-iso PGF2VI/22:2(13Z,16Z)); PC(5-iso PGF2VI/22:3(10Z,13Z,16Z)); PC(5-iso PGF2VI/22:4(7Z,10Z,13Z,16Z)); PC(5-iso PGF2VI/22:5(4Z,7Z,10Z,13Z,16Z)); PC(5-iso PGF2VI/22:5(7Z,10Z,13Z,16Z,19Z)); PC(5-iso PGF2VI/22:6(4Z,7Z,10Z,13Z,16Z,19Z)); PC(5-iso PGF2VI/24:0); PC(5-iso PGF2VI/24:1(15Z)); PC(5-iso PGF2VI/2:0); PC(5-iso PGF2VI/DiMe(11,3)); PC(5-iso PGF2VI/DiMe(11,5)); PC(5-iso PGF2VI/DiMe(13,5)); PC(5-iso PGF2VI/DiMe(9,3)); PC(5-iso PGF2VI/DiMe(9,5)); PC(5-iso PGF2VI/P-16:0); PC(5-iso PGF2VI/P-18:0); PC(5-iso PGF2VI/P-18:1(11Z)); PC(5-iso PGF2VI/P-18:1(9Z)); PC(6 keto-PGF1alpha/14:0); PC(6 keto-PGF1alpha/14:1(9Z)); PC(6 keto-PGF1alpha/15:0); PC(6 keto-PGF1alpha/16:0); PC(6 keto-PGF1alpha/16:1(9Z)); PC(6 keto-PGF1alpha/17:0); PC(6 keto-PGF1alpha/18:0); PC(6 keto-PGF1alpha/18:1(11Z)); PC(6 keto-PGF1alpha/18:1(9Z)); PC(6 keto-PGF1alpha/18:2(9Z,12Z)); PC(6 keto-PGF1alpha/18:3(6Z,9Z,12Z)); PC(6 keto-PGF1alpha/18:3(9Z,12Z,15Z)); PC(6 keto-PGF1alpha/18:4(6Z,9Z,12Z,15Z)); PC(6 keto-PGF1alpha/20:0); PC(6 keto-PGF1alpha/20:1(11Z)); PC(6 keto-PGF1alpha/20:2(11Z,14Z)); PC(6 keto-PGF1alpha/20:3(5Z,8Z,11Z)); PC(6 keto-PGF1alpha/20:3(8Z,11Z,14Z)); PC(6 keto-PGF1alpha/20:4(5Z,8Z,11Z,14Z)); PC(6 keto-PGF1alpha/20:4(8Z,11Z,14Z,17Z)); PC(6 keto-PGF1alpha/20:5(5Z,8Z,11Z,14Z,17Z)); PC(6 keto-PGF1alpha/22:0); PC(6 keto-PGF1alpha/22:1(13Z)); PC(6 keto-PGF1alpha/22:2(13Z,16Z)); PC(6 keto-PGF1alpha/22:3(10Z,13Z,16Z)); PC(6 keto-PGF1alpha/22:4(7Z,10Z,13Z,16Z)); PC(6 keto-PGF1alpha/22:5(4Z,7Z,10Z,13Z,16Z)); PC(6 keto-PGF1alpha/22:5(7Z,10Z,13Z,16Z,19Z)); PC(6 keto-PGF1alpha/22:6(4Z,7Z,10Z,13Z,16Z,19Z)); PC(6 keto-PGF1alpha/24:0); PC(6 keto-PGF1alpha/24:1(15Z)); PC(6 keto-PGF1alpha/2:0); PC(6 keto-PGF1alpha/DiMe(11,3)); PC(6 keto-PGF1alpha/DiMe(11,5)); PC(6 keto-PGF1alpha/DiMe(13,5)); PC(6 keto-PGF1alpha/DiMe(9,3)); PC(6 keto-PGF1alpha/DiMe(9,5)); PC(6 keto-PGF1alpha/P-16:0); PC(6 keto-PGF1alpha/P-18:0); PC(6 keto-PGF1alpha/P-18:1(11Z)); PC(6 keto-PGF1alpha/P-18:1(9Z)); PC(6:2(3E,5E)/14:2(11E,13E)); PC(DiMe(11,3)/18:1(12Z)-2OH(9,10)); PC(DiMe(11,3)/18:1(12Z)-O(9S,10R)); PC(DiMe(11,3)/18:1(9Z)-O(12,13)); PC(DiMe(11,3)/18:2(10E,12Z)+=O(9)); PC(DiMe(11,3)/18:2(9Z,11E)+=O(13)); PC(DiMe(11,3)/18:3(10,12,15)-OH(9)); PC(DiMe(11,3)/18:3(9,11,15)-OH(13)); PC(DiMe(11,3)/20:3(5Z,11Z,14Z)-O(8,9)); PC(DiMe(11,3)/20:3(5Z,8Z,11Z)-O(14R,15S)); PC(DiMe(11,3)/20:3(5Z,8Z,14Z)-O(11S,12R)); PC(DiMe(11,3)/20:3(6,8,11)-OH(5)); PC(DiMe(11,3)/20:3(8Z,11Z,14Z)-2OH(5,6)); PC(DiMe(11,3)/20:3(8Z,11Z,14Z)-O(5,6)); PC(DiMe(11,3)/20:4(5E,8Z,12Z,14Z)-OH(11R)); PC(DiMe(11,3)/20:4(5Z,7E,11Z,14Z)-OH(9)); PC(DiMe(11,3)/20:4(5Z,8Z,10E,14Z)-OH(12S)); PC(DiMe(11,3)/20:4(5Z,8Z,11Z,13E)+=O(15)); PC(DiMe(11,3)/20:4(5Z,8Z,11Z,13E)-OH(15S)); PC(DiMe(11,3)/20:4(5Z,8Z,11Z,14Z)-OH(16R)); PC(DiMe(11,3)/20:4(5Z,8Z,11Z,14Z)-OH(17)); PC(DiMe(11,3)/20:4(5Z,8Z,11Z,14Z)-OH(18R)); PC(DiMe(11,3)/20:4(5Z,8Z,11Z,14Z)-OH(19S)); PC(DiMe(11,3)/20:4(5Z,8Z,11Z,14Z)-OH(20)); PC(DiMe(11,3)/20:4(6E,8Z,11Z,13E)-2OH(5S,15S)); PC(DiMe(11,3)/20:4(6E,8Z,11Z,14Z)+=O(5)); PC(DiMe(11,3)/20:4(6E,8Z,11Z,14Z)-OH(5S)); PC(DiMe(11,3)/20:4(6Z,8E,10E,14Z)-2OH(5S,12R)); PC(DiMe(11,3)/20:4(7E,9E,11Z,13E)-3OH(5S,6R,15S)); PC(DiMe(11,3)/20:4(8Z,11Z,14Z,17Z)-2OH(5S,6R)); PC(DiMe(11,3)/20:5(5Z,8Z,10E,14Z,17Z)-OH(12)); PC(DiMe(11,3)/20:5(5Z,8Z,11Z,14Z,16E)-OH(18)); PC(DiMe(11,3)/20:5(5Z,8Z,11Z,14Z,16E)-OH(18R)); PC(DiMe(11,3)/20:5(6E,8Z,11Z,14Z,17Z)-OH(5)); PC(DiMe(11,3)/20:5(7Z,9Z,11E,13E,17Z)-3OH(5,6,15)); PC(DiMe(11,3)/22:5(4Z,7Z,10Z,13Z,19Z)-O(16,17)); PC(DiMe(11,3)/22:6(4Z,7Z,10Z,12E,16Z,19Z)-OH(14)); PC(DiMe(11,3)/22:6(4Z,7Z,10Z,13E,15E,19Z)-OH(17)); PC(DiMe(11,3)/22:6(4Z,7Z,11E,13Z,15E,19Z)-2OH(10S,17)); PC(DiMe(11,3)/22:6(4Z,8Z,10Z,13Z,16Z,19Z)-OH(7)); PC(DiMe(11,3)/22:6(5Z,7Z,10Z,13Z,16Z,19Z)-OH(4)); PC(DiMe(11,3)/22:6(5Z,8E,10Z,13Z,15E,19Z)-2OH(7S, 17S)); PC(DiMe(11,3)/5-iso PGF2VI); PC(DiMe(11,3)/6 keto-PGF1alpha); PC(DiMe(11,3)/DiMe(11,3)); PC(DiMe(11,3)/DiMe(11,5)); PC(DiMe(11,3)/DiMe(13,5)); PC(DiMe(11,3)/DiMe(9,3)); PC(DiMe(11,3)/DiMe(9,5)); PC(DiMe(11,3)/LTE4); PC(DiMe(11,3)/MonoMe(11,3)); PC(DiMe(11,3)/MonoMe(11,5)); PC(DiMe(11,3)/MonoMe(13,5)); PC(DiMe(11,3)/MonoMe(9,5)); PC(DiMe(11,3)/PGD1); PC(DiMe(11,3)/PGD2); PC(DiMe(11,3)/PGE1); PC(DiMe(11,3)/PGE2); PC(DiMe(11,3)/PGF1alpha); PC(DiMe(11,3)/PGF2alpha); PC(DiMe(11,3)/PGJ2); PC(DiMe(11,3)/TXB2); PC(DiMe(11,5)/18:1(12Z)-2OH(9,10)); PC(DiMe(11,5)/18:1(12Z)-O(9S,10R)); PC(DiMe(11,5)/18:1(9Z)-O(12,13)); PC(DiMe(11,5)/18:2(10E,12Z)+=O(9)); PC(DiMe(11,5)/18:2(9Z,11E)+=O(13)); PC(DiMe(11,5)/18:3(10,12,15)-OH(9)); PC(DiMe(11,5)/18:3(9,11,15)-OH(13)); PC(DiMe(11,5)/20:3(5Z,11Z,14Z)-O(8,9)); PC(DiMe(11,5)/20:3(5Z,8Z,11Z)-O(14R,15S)); PC(DiMe(11,5)/20:3(5Z,8Z,14Z)-O(11S,12R)); PC(DiMe(11,5)/20:3(6,8,11)-OH(5)); PC(DiMe(11,5)/20:3(8Z,11Z,14Z)-2OH(5,6)); PC(DiMe(11,5)/20:3(8Z,11Z,14Z)-O(5,6)); PC(DiMe(11,5)/20:4(5E,8Z,12Z,14Z)-OH(11R)); PC(DiMe(11,5)/20:4(5Z,7E,11Z,14Z)-OH(9)); PC(DiMe(11,5)/20:4(5Z,8Z,10E,14Z)-OH(12S)); PC(DiMe(11,5)/20:4(5Z,8Z,11Z,13E)+=O(15)); PC(DiMe(11,5)/20:4(5Z,8Z,11Z,13E)-OH(15S)); PC(DiMe(11,5)/20:4(5Z,8Z,11Z,14Z)-OH(16R)); PC(DiMe(11,5)/20:4(5Z,8Z,11Z,14Z)-OH(17)); PC(DiMe(11,5)/20:4(5Z,8Z,11Z,14Z)-OH(18R)); PC(DiMe(11,5)/20:4(5Z,8Z,11Z,14Z)-OH(19S)); PC(DiMe(11,5)/20:4(5Z,8Z,11Z,14Z)-OH(20)); PC(DiMe(11,5)/20:4(6E,8Z,11Z,13E)-2OH(5S,15S)); PC(DiMe(11,5)/20:4(6E,8Z,11Z,14Z)+=O(5)); PC(DiMe(11,5)/20:4(6E,8Z,11Z,14Z)-OH(5S)); PC(DiMe(11,5)/20:4(6Z,8E,10E,14Z)-2OH(5S,12R)); PC(DiMe(11,5)/20:4(7E,9E,11Z,13E)-3OH(5S,6R,15S)); PC(DiMe(11,5)/20:4(8Z,11Z,14Z,17Z)-2OH(5S,6R)); PC(DiMe(11,5)/20:5(5Z,8Z,10E,14Z,17Z)-OH(12)); PC(DiMe(11,5)/20:5(5Z,8Z,11Z,14Z,16E)-OH(18)); PC(DiMe(11,5)/20:5(5Z,8Z,11Z,14Z,16E)-OH(18R)); PC(DiMe(11,5)/20:5(6E,8Z,11Z,14Z,17Z)-OH(5)); PC(DiMe(11,5)/20:5(7Z,9Z,11E,13E,17Z)-3OH(5,6,15)); PC(DiMe(11,5)/22:5(4Z,7Z,10Z,13Z,19Z)-O(16,17)); PC(DiMe(11,5)/22:6(4Z,7Z,10Z,12E,16Z,19Z)-OH(14)); PC(DiMe(11,5)/22:6(4Z,7Z,10Z,13E,15E,19Z)-OH(17)); PC(DiMe(11,5)/22:6(4Z,7Z,11E,13Z,15E,19Z)-2OH(10S,17)); PC(DiMe(11,5)/22:6(4Z,8Z,10Z,13Z,16Z,19Z)-OH(7)); PC(DiMe(11,5)/22:6(5Z,7Z,10Z,13Z,16Z,19Z)-OH(4)); PC(DiMe(11,5)/22:6(5Z,8E,10Z,13Z,15E,19Z)-2OH(7S, 17S)); PC(DiMe(11,5)/5-iso PGF2VI); PC(DiMe(11,5)/6 keto-PGF1alpha); PC(DiMe(11,5)/DiMe(11,3)); PC(DiMe(11,5)/DiMe(11,5)); PC(DiMe(11,5)/DiMe(13,5)); PC(DiMe(11,5)/DiMe(9,3)); PC(DiMe(11,5)/DiMe(9,5)); PC(DiMe(11,5)/LTE4); PC(DiMe(11,5)/MonoMe(11,3)); PC(DiMe(11,5)/MonoMe(11,5)); PC(DiMe(11,5)/MonoMe(13,5)); PC(DiMe(11,5)/MonoMe(9,5)); PC(DiMe(11,5)/PGD1); PC(DiMe(11,5)/PGD2); PC(DiMe(11,5)/PGE1); PC(DiMe(11,5)/PGE2); PC(DiMe(11,5)/PGF1alpha); PC(DiMe(11,5)/PGF2alpha); PC(DiMe(11,5)/PGJ2); PC(DiMe(11,5)/TXB2); PC(DiMe(13,5)/18:1(12Z)-2OH(9,10)); PC(DiMe(13,5)/18:1(12Z)-O(9S,10R)); PC(DiMe(13,5)/18:1(9Z)-O(12,13)); PC(DiMe(13,5)/18:2(10E,12Z)+=O(9)); PC(DiMe(13,5)/18:2(9Z,11E)+=O(13)); PC(DiMe(13,5)/18:3(10,12,15)-OH(9)); PC(DiMe(13,5)/18:3(9,11,15)-OH(13)); PC(DiMe(13,5)/20:3(5Z,11Z,14Z)-O(8,9)); PC(DiMe(13,5)/20:3(5Z,8Z,11Z)-O(14R,15S)); PC(DiMe(13,5)/20:3(5Z,8Z,14Z)-O(11S,12R)); PC(DiMe(13,5)/20:3(6,8,11)-OH(5)); PC(DiMe(13,5)/20:3(8Z,11Z,14Z)-2OH(5,6)); PC(DiMe(13,5)/20:3(8Z,11Z,14Z)-O(5,6)); PC(DiMe(13,5)/20:4(5E,8Z,12Z,14Z)-OH(11R)); PC(DiMe(13,5)/20:4(5Z,7E,11Z,14Z)-OH(9)); PC(DiMe(13,5)/20:4(5Z,8Z,10E,14Z)-OH(12S)); PC(DiMe(13,5)/20:4(5Z,8Z,11Z,13E)+=O(15)); PC(DiMe(13,5)/20:4(5Z,8Z,11Z,13E)-OH(15S)); PC(DiMe(13,5)/20:4(5Z,8Z,11Z,14Z)-OH(16R)); PC(DiMe(13,5)/20:4(5Z,8Z,11Z,14Z)-OH(17)); PC(DiMe(13,5)/20:4(5Z,8Z,11Z,14Z)-OH(18R)); PC(DiMe(13,5)/20:4(5Z,8Z,11Z,14Z)-OH(19S)); PC(DiMe(13,5)/20:4(5Z,8Z,11Z,14Z)-OH(20)); PC(DiMe(13,5)/20:4(6E,8Z,11Z,13E)-2OH(5S,15S)); PC(DiMe(13,5)/20:4(6E,8Z,11Z,14Z)+=O(5)); PC(DiMe(13,5)/20:4(6E,8Z,11Z,14Z)-OH(5S)); PC(DiMe(13,5)/20:4(6Z,8E,10E,14Z)-2OH(5S,12R)); PC(DiMe(13,5)/20:4(7E,9E,11Z,13E)-3OH(5S,6R,15S)); PC(DiMe(13,5)/20:4(8Z,11Z,14Z,17Z)-2OH(5S,6R)); PC(DiMe(13,5)/20:5(5Z,8Z,10E,14Z,17Z)-OH(12)); PC(DiMe(13,5)/20:5(5Z,8Z,11Z,14Z,16E)-OH(18)); PC(DiMe(13,5)/20:5(5Z,8Z,11Z,14Z,16E)-OH(18R)); PC(DiMe(13,5)/20:5(6E,8Z,11Z,14Z,17Z)-OH(5)); PC(DiMe(13,5)/20:5(7Z,9Z,11E,13E,17Z)-3OH(5,6,15)); PC(DiMe(13,5)/22:5(4Z,7Z,10Z,13Z,19Z)-O(16,17)); PC(DiMe(13,5)/22:6(4Z,7Z,10Z,12E,16Z,19Z)-OH(14)); PC(DiMe(13,5)/22:6(4Z,7Z,10Z,13E,15E,19Z)-OH(17)); PC(DiMe(13,5)/22:6(4Z,7Z,11E,13Z,15E,19Z)-2OH(10S,17)); PC(DiMe(13,5)/22:6(4Z,8Z,10Z,13Z,16Z,19Z)-OH(7)); PC(DiMe(13,5)/22:6(5Z,7Z,10Z,13Z,16Z,19Z)-OH(4)); PC(DiMe(13,5)/22:6(5Z,8E,10Z,13Z,15E,19Z)-2OH(7S, 17S))